A KEGG organism pathway
Organism: Rickettsia canadensis CA410 (Prokaryotes > Bacteria > Alphaproteobacteria > Rickettsia)
Genes are placed on KEGG's reference pathway by orthology. The organism may not use every step.

[Reaction sequence 1]
(1) Acetyl-[acyl-carrier protein] + Malonyl-[acyl-carrier protein] => Acetoacetyl-[acp]. Acetyl-[acyl-carrier protein] + Malonyl-[acyl-carrier protein] <=> Acetoacetyl-[acp] + CO2 + Acyl-carrier protein (R04355, EC 2.3.1.179). Catalysed by 3-oxoacyl-[acyl-carrier-protein] synthase II: RCA_04525.
(2) Acetoacetyl-[acp] => (3R)-3-Hydroxybutanoyl-[acyl-carrier protein]. (3R)-3-Hydroxybutanoyl-[acyl-carrier protein] + NADP+ <=> Acetoacetyl-[acp] + NADPH + H+ (R04533, EC 1.1.1.100). Catalysed by 3-oxoacyl-[acyl-carrier protein] reductase: fabG (RCA_04515).
(3) (3R)-3-Hydroxybutanoyl-[acyl-carrier protein] => But-2-enoyl-[acyl-carrier protein]. (3R)-3-Hydroxybutanoyl-[acyl-carrier protein] <=> But-2-enoyl-[acyl-carrier protein] + H2O (R04428, EC 4.2.1.59). Catalysed by 3-hydroxyacyl-[acyl-carrier-protein] dehydratase: fabZ (RCA_00035).
(4) But-2-enoyl-[acyl-carrier protein] => Butyryl-[acp]. Butyryl-[acp] + NAD+ <=> But-2-enoyl-[acyl-carrier protein] + NADH + H+ (R04429, EC 1.3.1.9). Catalysed by enoyl-[acyl-carrier protein] reductase I: RCA_03295. Alternatively: Butyryl-[acp] + NADP+ <=> But-2-enoyl-[acyl-carrier protein] + NADPH + H+ (R04430, EC 1.3.1.10). Catalysed by enoyl-[acyl-carrier protein] reductase I: RCA_03295.
(5) Butyryl-[acp] + Malonyl-[acyl-carrier protein] => 3-Oxohexanoyl-[acp]. Butyryl-[acp] + Malonyl-[acyl-carrier protein] <=> 3-Oxohexanoyl-[acp] + CO2 + Acyl-carrier protein (R04952, EC 2.3.1.179). Catalysed by 3-oxoacyl-[acyl-carrier-protein] synthase II: RCA_04525.
(6) 3-Oxohexanoyl-[acp] => (3R)-3-Hydroxyhexanoyl-[acyl-carrier protein]. (3R)-3-Hydroxyhexanoyl-[acyl-carrier protein] + NADP+ <=> 3-Oxohexanoyl-[acp] + NADPH + H+ (R04953, EC 1.1.1.100). Catalysed by 3-oxoacyl-[acyl-carrier protein] reductase: fabG.
(7) (3R)-3-Hydroxyhexanoyl-[acyl-carrier protein] => trans-Hex-2-enoyl-[acp]. (3R)-3-Hydroxyhexanoyl-[acyl-carrier protein] <=> trans-Hex-2-enoyl-[acp] + H2O (R04954, EC 4.2.1.59). Catalysed by 3-hydroxyacyl-[acyl-carrier-protein] dehydratase: fabZ.
(8) trans-Hex-2-enoyl-[acp] => Hexanoyl-[acp]. Hexanoyl-[acp] + NAD+ <=> trans-Hex-2-enoyl-[acp] + NADH + H+ (R04955, EC 1.3.1.9). Catalysed by enoyl-[acyl-carrier protein] reductase I: RCA_03295. Alternatively: Hexanoyl-[acp] + NADP+ <=> trans-Hex-2-enoyl-[acp] + NADPH + H+ (R04956, EC 1.3.1.10). Catalysed by enoyl-[acyl-carrier protein] reductase I: RCA_03295.
(9) Hexanoyl-[acp] + Malonyl-[acyl-carrier protein] => 3-Oxooctanoyl-[acp]. Hexanoyl-[acp] + Malonyl-[acyl-carrier protein] <=> 3-Oxooctanoyl-[acp] + CO2 + Acyl-carrier protein (R04957, EC 2.3.1.179). Catalysed by 3-oxoacyl-[acyl-carrier-protein] synthase II: RCA_04525.
(10) 3-Oxooctanoyl-[acp] => (3R)-3-Hydroxyoctanoyl-[acyl-carrier protein]. (3R)-3-Hydroxyoctanoyl-[acyl-carrier protein] + NADP+ <=> 3-Oxooctanoyl-[acp] + NADPH + H+ (R04536, EC 1.1.1.100). Catalysed by 3-oxoacyl-[acyl-carrier protein] reductase: fabG.
(11) (3R)-3-Hydroxyoctanoyl-[acyl-carrier protein] => trans-Oct-2-enoyl-[acp]. (3R)-3-Hydroxyoctanoyl-[acyl-carrier protein] <=> trans-Oct-2-enoyl-[acp] + H2O (R04537, EC 4.2.1.59). Catalysed by 3-hydroxyacyl-[acyl-carrier-protein] dehydratase: fabZ.
(12) trans-Oct-2-enoyl-[acp] => Octanoyl-[acp]. Octanoyl-[acp] + NAD+ <=> trans-Oct-2-enoyl-[acp] + NADH + H+ (R04958, EC 1.3.1.9). Catalysed by enoyl-[acyl-carrier protein] reductase I: RCA_03295. Alternatively: Octanoyl-[acp] + NADP+ <=> trans-Oct-2-enoyl-[acp] + NADPH + H+ (R04959, EC 1.3.1.10). Catalysed by enoyl-[acyl-carrier protein] reductase I: RCA_03295.
(13) Octanoyl-[acp] + Malonyl-[acyl-carrier protein] => 3-Oxodecanoyl-[acp]. Octanoyl-[acp] + Malonyl-[acyl-carrier protein] <=> 3-Oxodecanoyl-[acp] + CO2 + Acyl-carrier protein (R04960, EC 2.3.1.179). Catalysed by 3-oxoacyl-[acyl-carrier-protein] synthase II: RCA_04525.
(14) 3-Oxodecanoyl-[acp] => (3R)-3-Hydroxydecanoyl-[acyl-carrier protein]. (3R)-3-Hydroxydecanoyl-[acyl-carrier protein] + NADP+ <=> 3-Oxodecanoyl-[acp] + NADPH (R04534, EC 1.1.1.100). Catalysed by 3-oxoacyl-[acyl-carrier protein] reductase: fabG.
(15) (3R)-3-Hydroxydecanoyl-[acyl-carrier protein] => trans-Dec-2-enoyl-[acp]. (3R)-3-Hydroxydecanoyl-[acyl-carrier protein] <=> trans-Dec-2-enoyl-[acp] + H2O (R04535, EC 4.2.1.59). Catalysed by 3-hydroxyacyl-[acyl-carrier-protein] dehydratase: fabZ.
(16) trans-Dec-2-enoyl-[acp] => Decanoyl-[acp]. Decanoyl-[acp] + NAD+ <=> trans-Dec-2-enoyl-[acp] + NADH + H+ (R04961, EC 1.3.1.9). Catalysed by enoyl-[acyl-carrier protein] reductase I: RCA_03295. Alternatively: Decanoyl-[acp] + NADP+ <=> trans-Dec-2-enoyl-[acp] + NADPH + H+ (R04962, EC 1.3.1.10). Catalysed by enoyl-[acyl-carrier protein] reductase I: RCA_03295.
(17) Decanoyl-[acp] + Malonyl-[acyl-carrier protein] => 3-Oxododecanoyl-[acp]. Decanoyl-[acp] + Malonyl-[acyl-carrier protein] <=> 3-Oxododecanoyl-[acp] + CO2 + Acyl-carrier protein (R04963, EC 2.3.1.179). Catalysed by 3-oxoacyl-[acyl-carrier-protein] synthase II: RCA_04525.
(18) 3-Oxododecanoyl-[acp] => (3R)-3-Hydroxydodecanoyl-[acyl-carrier protein]. (3R)-3-Hydroxydodecanoyl-[acyl-carrier protein] + NADP+ <=> 3-Oxododecanoyl-[acp] + NADPH + H+ (R04964, EC 1.1.1.100). Catalysed by 3-oxoacyl-[acyl-carrier protein] reductase: fabG.
(19) (3R)-3-Hydroxydodecanoyl-[acyl-carrier protein] => trans-Dodec-2-enoyl-[acp]. (3R)-3-Hydroxydodecanoyl-[acyl-carrier protein] <=> trans-Dodec-2-enoyl-[acp] + H2O (R04965, EC 4.2.1.59). Catalysed by 3-hydroxyacyl-[acyl-carrier-protein] dehydratase: fabZ.
(20) trans-Dodec-2-enoyl-[acp] => Dodecanoyl-[acyl-carrier protein]. Dodecanoyl-[acyl-carrier protein] + NAD+ <=> trans-Dodec-2-enoyl-[acp] + NADH + H+ (R04724, EC 1.3.1.9). Catalysed by enoyl-[acyl-carrier protein] reductase I: RCA_03295. Alternatively: Dodecanoyl-[acyl-carrier protein] + NADP+ <=> trans-Dodec-2-enoyl-[acp] + NADPH + H+ (R04725, EC 1.3.1.10). Catalysed by enoyl-[acyl-carrier protein] reductase I: RCA_03295.
(21) Dodecanoyl-[acyl-carrier protein] + Malonyl-[acyl-carrier protein] => 3-Oxotetradecanoyl-[acp]. Dodecanoyl-[acyl-carrier protein] + Malonyl-[acyl-carrier protein] <=> 3-Oxotetradecanoyl-[acp] + CO2 + Acyl-carrier protein (R04726, EC 2.3.1.179). Catalysed by 3-oxoacyl-[acyl-carrier-protein] synthase II: RCA_04525.
(22) 3-Oxotetradecanoyl-[acp] => (3R)-3-Hydroxytetradecanoyl-[acyl-carrier protein]. (3R)-3-Hydroxytetradecanoyl-[acyl-carrier protein] + NADP+ <=> 3-Oxotetradecanoyl-[acp] + NADPH + H+ (R04566, EC 1.1.1.100). Catalysed by 3-oxoacyl-[acyl-carrier protein] reductase: fabG.
(23) (3R)-3-Hydroxytetradecanoyl-[acyl-carrier protein] => trans-Tetradec-2-enoyl-[acp]. (3R)-3-Hydroxytetradecanoyl-[acyl-carrier protein] <=> trans-Tetradec-2-enoyl-[acp] + H2O (R04568, EC 4.2.1.59). Catalysed by 3-hydroxyacyl-[acyl-carrier-protein] dehydratase: fabZ.
(24) trans-Tetradec-2-enoyl-[acp] => Tetradecanoyl-[acp]. Tetradecanoyl-[acp] + NAD+ <=> trans-Tetradec-2-enoyl-[acp] + NADH + H+ (R04966, EC 1.3.1.9). Catalysed by enoyl-[acyl-carrier protein] reductase I: RCA_03295. Alternatively: Tetradecanoyl-[acp] + NADP+ <=> trans-Tetradec-2-enoyl-[acp] + NADPH + H+ (R04967, EC 1.3.1.10). Catalysed by enoyl-[acyl-carrier protein] reductase I: RCA_03295.
(25) Tetradecanoyl-[acp] + Malonyl-[acyl-carrier protein] => 3-Oxohexadecanoyl-[acp]. Tetradecanoyl-[acp] + Malonyl-[acyl-carrier protein] <=> 3-Oxohexadecanoyl-[acp] + CO2 + Acyl-carrier protein (R04968, EC 2.3.1.179). Catalysed by 3-oxoacyl-[acyl-carrier-protein] synthase II: RCA_04525.
(26) 3-Oxohexadecanoyl-[acp] => (3R)-3-Hydroxypalmitoyl-[acyl-carrier protein]. (3R)-3-Hydroxypalmitoyl-[acyl-carrier protein] + NADP+ <=> 3-Oxohexadecanoyl-[acp] + NADPH + H+ (R04543, EC 1.1.1.100). Catalysed by 3-oxoacyl-[acyl-carrier protein] reductase: fabG.
(27) (3R)-3-Hydroxypalmitoyl-[acyl-carrier protein] => trans-Hexadec-2-enoyl-[acp]. (3R)-3-Hydroxypalmitoyl-[acyl-carrier protein] <=> trans-Hexadec-2-enoyl-[acp] + H2O (R04544, EC 4.2.1.59). Catalysed by 3-hydroxyacyl-[acyl-carrier-protein] dehydratase: fabZ.
(28) trans-Hexadec-2-enoyl-[acp] => Hexadecanoyl-[acp]. Hexadecanoyl-[acp] + NAD+ <=> trans-Hexadec-2-enoyl-[acp] + NADH + H+ (R04969, EC 1.3.1.9). Catalysed by enoyl-[acyl-carrier protein] reductase I: RCA_03295. Alternatively: Hexadecanoyl-[acp] + NADP+ <=> trans-Hexadec-2-enoyl-[acp] + NADPH + H+ (R04970, EC 1.3.1.10). Catalysed by enoyl-[acyl-carrier protein] reductase I: RCA_03295.

[Reaction sequence 2 (genes listed for only part of it)]
(1) Acetyl-CoA => Malonyl-CoA. Reaction R00742. No gene is listed for this step.
(2) Malonyl-CoA => Malonyl-[acyl-carrier protein]. Malonyl-CoA + Acyl-carrier protein <=> CoA + Malonyl-[acyl-carrier protein] (R01626, EC 2.3.1.39). Catalysed by [acyl-carrier-protein] S-malonyltransferase: RCA_01100.
(3) From the substrate of step 1: Acetyl-CoA => Acetyl-[acyl-carrier protein]. Reaction R01624. No gene is listed for this step.
(4) Acetyl-[acyl-carrier protein] + Malonyl-[acyl-carrier protein] => Acetoacetyl-[acp]. Reaction R04355 (RCA_04525), as in step 1 of reaction sequence 1.
Alternative to steps 3-4: Acetyl-CoA + Malonyl-[acyl-carrier protein] => Acetoacetyl-[acp]. Acetyl-CoA + Malonyl-[acyl-carrier protein] <=> Acetoacetyl-[acp] + CoA + CO2 (R10707, EC 2.3.1.180). Catalysed by 3-oxoacyl-[acyl-carrier-protein] synthase III: RCA_04585.

[Further reactions]
Hexadecanoyl-[acp] => 3-Oxostearoyl-[acp]. Hexadecanoyl-[acp] + Malonyl-[acyl-carrier protein] <=> 3-Oxostearoyl-[acp] + Acyl-carrier protein + CO2 (R07762, EC 2.3.1.179). Catalysed by 3-oxoacyl-[acyl-carrier-protein] synthase II: RCA_04525.
3-Oxostearoyl-[acp] => (3R)-3-Hydroxyoctadecanoyl-[acyl-carrier protein]. 3-Oxostearoyl-[acp] + NADPH + H+ <=> (3R)-3-Hydroxyoctadecanoyl-[acyl-carrier protein] + NADP+ (R07763, EC 1.1.1.100). Catalysed by 3-oxoacyl-[acyl-carrier protein] reductase: fabG.
(3R)-3-Hydroxyoctadecanoyl-[acyl-carrier protein] => (2E)-Octadecenoyl-[acp]. (3R)-3-Hydroxyoctadecanoyl-[acyl-carrier protein] <=> (2E)-Octadecenoyl-[acp] + H2O (R07764, EC 2.3.1.-, 4.2.1.-). Catalysed by 3-hydroxyacyl-[acyl-carrier-protein] dehydratase: fabZ.
(2E)-Octadecenoyl-[acp] => Octadecanoyl-[acyl-carrier protein]. (2E)-Octadecenoyl-[acp] + NADH + H+ <=> Octadecanoyl-[acyl-carrier protein] + NAD+ (R07765, EC 1.3.1.9). Catalysed by enoyl-[acyl-carrier protein] reductase I: RCA_03295.
Links Stearoyl-CoA and Oleoyl-CoA. Stearoyl-CoA + 2 Ferrocytochrome b5 + Oxygen + 2 H+ <=> Oleoyl-CoA + 2 Ferricytochrome b5 + 2 H2O (R02222, EC 1.14.19.1). Catalysed by stearoyl-CoA desaturase (Delta-9 desaturase): RCA_00170.

The pathway described above: Fatty acid metabolism - Rickettsia canadensis CA410
KEGG pathway rcc01212
Class: Pathway map

[Modules complete in this genome]
Fatty acid biosynthesis, elongation (M00083)
